D-Glutamine and D-glutamate metabolism in Bradyrhizobium japonicum (strain USDA 110)
Subsystem of Path2Models BMID000000140454, a genome-scale metabolic model of Bradyrhizobium japonicum (strain USDA 110). It holds 7 reactions and 27 genes.
The model assigns no subsystems; reactions are grouped by the KEGG pathway of their KEGG reaction, so a group may be only a fragment of its pathway. Arrows are two-way because the pipeline did not curate directions.

1. L-Glutamine amidohydrolase, EC 1.4.1.13, 1.4.7.1, 3.5.1.2, 3.5.1.38, 4.3.3.6, 6.3.5.4, 6.3.5.5
   H2O + L-glutamine zwitterion ⇌ NH4(+) + L-glutamate  (intracellular)
   Genes: bll3935 or bll4798 or bll1069 or blr4169 or blr4835 or blr4949 or MetaCyc_GJEJ_99_MONOMER or MetaCyc_GJEJ_3960_MONOMER or MetaCyc_GJEJ_4831_MONOMER or MetaCyc_GJEJ_6057_MONOMER or MetaCyc_GJEJ_6793_MONOMER or MetaCyc_GJEJ_7799_MONOMER or MetaCyc_GJEJ_6345_MONOMER or MetaCyc_GJEJ_7425_MONOMER or MetaCyc_GJEJ_7431_MONOMER or MetaCyc_GJEJ_7800_MONOMER
   KEGG R00256

2. L-glutamate:NAD+ oxidoreductase (deaminating), EC 1.4.1.2, 1.4.1.3, 1.4.1.4
   H2O + NAD(+) + L-glutamate ⇌ H(+) + NADH(2-) + NH4(+) + 2-oxoglutarate  (intracellular)
   Genes: blr7995 or bll7416 or blr3627 or blr7743 or blr7744
   KEGG R00243

3. L-Glutamate:NADP+ oxidoreductase (deaminating), EC 1.4.1.13, 1.4.1.2, 1.4.1.3, 1.4.1.4
   H2O + NADP(+) + L-glutamate ⇌ H(+) + NH4(+) + 2-oxoglutarate + NADPH  (intracellular)
   Genes: bll7416 or blr3627 or blr7743 or blr7744 or blr7995 or MetaCyc_GJEJ_99_MONOMER or MetaCyc_GJEJ_6793_MONOMER or MetaCyc_GJEJ_7799_MONOMER or MetaCyc_GJEJ_7800_MONOMER
   KEGG R00248

4. D-Glutamine amidohydrolase, EC 3.5.1.2, 3.5.1.35, 3.5.1.38
   NH4(+) + D-glutamate ⇌ D-glutamine + H2O  (intracellular)
   Genes: bll3935 or bll4798
   KEGG R01579

5. glutamate racemase, EC 5.1.1.3
   L-glutamate ⇌ D-glutamate  (intracellular)
   Genes: blr5702 or MetaCyc_GJEJ_5749_MONOMER
   KEGG R00260

6. UDP-N-acetylmuramoyl-L-alanine:D-glutamate ligase(ADP-forming), EC 6.3.2.9
   H(+) + ADP + phosphate + UDP-N-acetylmuramoyl-L-alanyl-D-glutamate(4-) ⇌ UDP-N-acetylmuramoyl-L-alaninate(3-) + ATP + D-glutamate  (intracellular)
   Genes: bll6604 or MetaCyc_GJEJ_6654_MONOMER
   KEGG R02783

7. UDP-N-acetylmuramate:L-alanine ligase (ADP-forming), EC 6.3.2.8
   H(+) + UDP-N-acetylmuramoyl-L-alaninate(3-) + ADP + phosphate ⇌ ATP + L-alanine zwitterion + UDP-N-acetyl-alpha-D-muramate  (intracellular)
   Genes: bll6601 or MetaCyc_GJEJ_6651_MONOMER
   KEGG R03193

Genes: blr7995, bll7416, blr3627, blr7743, blr7744, bll3935, bll4798, bll1069, blr4169, blr4835, blr4949, MetaCyc_GJEJ_99_MONOMER, MetaCyc_GJEJ_3960_MONOMER, MetaCyc_GJEJ_4831_MONOMER, MetaCyc_GJEJ_6057_MONOMER, MetaCyc_GJEJ_6793_MONOMER, MetaCyc_GJEJ_7799_MONOMER, MetaCyc_GJEJ_6345_MONOMER, MetaCyc_GJEJ_7425_MONOMER, MetaCyc_GJEJ_7431_MONOMER, MetaCyc_GJEJ_7800_MONOMER, bll6601, MetaCyc_GJEJ_6651_MONOMER, bll6604, MetaCyc_GJEJ_6654_MONOMER, blr5702, MetaCyc_GJEJ_5749_MONOMER